Reactions with no subsystem in Staphylococcus aureus M1083
Subsystem of AGORA2 Staphylococcus aureus M1083, a genome-scale metabolic model of Staphylococcus aureus M1083, version 2.01. It holds 13 reactions and 19 genes.

1. ATP synthase (four protons for one ATP) (ATPS4), EC 3.6.3.14
   ADP [cytosol] + 4 H+ [extracellular space] + phosphate [cytosol] → ATP [cytosol] + H2O [cytosol] + 3 H+ [cytosol]
   Genes: WW3_RS13880 and WW3_RS13890 and WW3_RS13885 and WW3_RS13870 and unknown genes and WW3_RS13875 and unknown gene
   MetaNetX MNXR81785

2. cytochrome oxidase bd (ubiquinol-8: 2 protons) (CYTBD), EC 1.10.3.14
   2 H+ [cytosol] + 0.5 O2 [cytosol] + Ubiquinol-8 [cytosol] → H2O [cytosol] + 2 H+ [extracellular space] + Ubiquinone-8 [cytosol]
   Genes: 1169264.3.908.peg or 1169264.3.909.peg
   MetaNetX MNXR55178

3. hydrogenase (ubiquinone-8: 2 protons) (HYD1), EC 1.12.99.6
   Hydrogen [cytosol] + 2 H+ [cytosol] + Ubiquinone-8 [cytosol] → 2 H+ [extracellular space] + Ubiquinol-8 [cytosol]
   Genes: unknown genes and WW3_RS08575 and unknown genes
   MetaNetX MNXR69266

4. NADH dehydrogenase (ubiquinone-8 ) (NADH5), EC 1.6.5.3
   H+ + NADH + Ubiquinone-8 → NAD+ + Ubiquinol-8  (cytosol)
   Genes: (WW3_RS07870 or WW3_RS07855) or WW3_RS05835
   MetaNetX MNXR83430

5. Nitrate reductase (Ubiquinol-8) (NO3R1), EC 1.7.99.4
   2 H+ [cytosol] + Nitrate [cytosol] + Ubiquinol-8 [cytosol] → H2O [cytosol] + 2 H+ [extracellular space] + Nitrite [cytosol] + Ubiquinone-8 [cytosol]
   Genes: 1169264.3.2247_3.peg or 1169264.3.2248_4.peg or 1169264.3.2249_2.peg or 1169264.3.2250_1.peg
   MetaNetX MNXR55771

6. Cytochrome oxidase, proton pump (Menaquinol) (CYOmq), EC 1.10.3.12
   4 H+ [cytosol] + Menaquinol 8 [cytosol] + 0.5 O2 [cytosol] → H2O [cytosol] + 4 H+ [extracellular space] + Menaquinone 8 [cytosol]
   Genes: 1169264.3.880_10.peg or 1169264.3.881_9.peg or 1169264.3.882_11.peg or 1169264.3.883_12.peg

7. NADH dehydrogenase (menaquinone-8 & 0 protons) (NADH10), EC 1.6.5.3
   H+ + Menaquinone 8 + NADH → Menaquinol 8 + NAD+  (cytosol)
   Genes: (WW3_RS07855 or WW3_RS07870) or WW3_RS05835
   MetaNetX MNXR83428

8. cytochrome oxidase bd (menaquinol-8: 2 protons) (CYTBD2), EC 1.10.3.12
   2 H+ [cytosol] + Menaquinol 8 [cytosol] + 0.5 O2 [cytosol] → H2O [cytosol] + 2 H+ [extracellular space] + Menaquinone 8 [cytosol]
   Genes: 1169264.3.908.peg or 1169264.3.909.peg
   MetaNetX MNXR68616

9. bio1
   0.0079397 10-Formyltetrahydrofolate + 0.0079397 2-Demethylmenaquinone 8 + 0.0079397 5-Methyltetrahydrofolate + 0.0079397 acyl carrier protein + 0.0018061 Peptidoglycan polymer (n subunits) + 0.0079397 Adenosylcobalamin + 0.0018061 Anteisoheptadecanoyllipoteichoic acid (n=24), linked, unsubstituted + 0.0018061 Anteisoheptadecanoyllipoteichoic acid (n=24), linked, N-acetyl-D-glucosamine + 0.0018061 Anteisoheptadecanoyllipoteichoic acid (n=24), linked, D-alanine substituted + 0.0018061 Anteisoheptadecanoyllipoteichoic acid (n=24), linked, glucose substituted + 0.26756 L-alanine + 0.0079397 S-Adenosyl-L-methionine + 0.1934 L-arginine + 0.14833 L-asparagine + 0.14833 L-aspartate + 41.2914 ATP + 0.0079397 calcium(2+) + 0.0079397 Chloride + 0.0085871 cardiolipin (tetraoctadecanoyl, n-C18:0) + 0.0085871 cardiolipin (14-methyl-hexadecanoyl, anteiso-C17) + 0.0085871 cardiolipin (15-methyl-hexadecanoyl, iso-C17) + 0.0079397 CoA + 0.0079397 Co2+ + 0.026124 CTP + 0.0079397 Cu2+ + 0.056954 L-cysteine + 0.017847 dATP + 0.009031 dCTP + 0.009031 dGTP + DNA replication + 0.017847 dTTP + 0.0079397 FAD + 0.0079397 Fe2+ + 0.0079397 Fe3+ + 0.261 L-glutamine + 0.261 L-glutamate + 0.40933 Glycine + 0.0018061 glycerol teichoic acid (n=45), linked, unsubstituted + 0.0018061 glycerol teichoic acid (n=45), linked, D-ala substituted + 0.0018061 glycerol teichoic acid (n=45), linked, glucose substituted + 0.0079397 Reduced glutathione + 0.042403 GTP + 41.257 H+ + 0.081948 L-histidine + 0.0018061 Isoheptadecanoyllipoteichoic acid (n=24), linked, unsubstituted + 0.0018061 Isoheptadecanoyllipoteichoic acid (n=24), linked, N-acetyl-D-glucosamine + 0.0018061 Isoheptadecanoyllipoteichoic acid (n=24), linked, D-alanine substituted + 0.0018061 Isoheptadecanoyllipoteichoic acid (n=24), linked, glucose substituted + 0.27043 L-isoleucine + 0.0079397 potassium + 0.34746 L-leucine + 0.3237 L-lysine + 0.1135 L-methionine + 0.0079397 magnesium + 0.0079397 Mn2+ + 0.0079397 Menaquinone 8 + 0.0079397 NAD+ + 0.0079397 NADP+ + 0.0085871 phosphatidylethanolamine (dioctadecanoyl, n-C18:0) + 0.0085871 Phosphatidylethanolamine (14-methyl-hexadecanoyl, anteiso-C17) + 0.0085871 Phosphatidylethanolamine (15-methyl-hexadecanoyl, iso-C17) + 0.0085871 Phosphatidylglycerol (dioctadecanoyl, n-C18:0) + 0.0085871 Phosphatidylglycerol (14-methyl-hexadecanoyl, anteiso-C17) + 0.0085871 Phosphatidylglycerol (15-methyl-hexadecanoyl, iso-C17) + 0.17619 L-phenylalanine + 0.0079397 Protoheme + 0.16103 L-proline + Protein biosynthesis + 0.0079397 Putrescine + 0.0079397 Pyridoxal 5-phosphate + 0.0079397 Ubiquinone-8 + 0.0079397 Riboflavin + RNA transcription + 0.21675 L-serine + 0.0079397 Siroheme + 0.0079397 sulfate + 0.0079397 Spermidine + 0.0018061 Stearoyllipoteichoic acid (n=24), linked, unsubstituted + 0.0018061 Stearoyllipoteichoic acid (n=24), linked, N-acetyl-D-glucosamine + 0.0018061 Stearoyllipoteichoic acid (n=24), linked, D-alanine substituted + 0.0018061 Stearoyllipoteichoic acid (n=24), linked, glucose substituted + 0.0018061 minor teichoic acid (acetylgalactosamine glucose phosphate, n=30) + 0.001806 teichuronic acid (GlcA + GalNac, 45 repeating unit) + 0.0079397 5,6,7,8-Tetrahydrofolate + 0.0079397 Thiamine diphosphate + 0.18684 L-threonine + 0.054496 L-tryptophan + 0.11104 L-tyrosine + 0.0018061 Undecaprenyl diphosphate + 0.001806 UDP-D-glucuronate + 0.028225 UTP + 0.30772 L-valine + 0.0079397 Zinc → 0.0072242 Peptidoglycan polymer (n-1 subunits) + 41.257 ADP + 0.0079397 apoprotein + Produced biomass + 0.0079397 Cobinamide + 0.0079397 5,6-Dimethylbenzimidazole + 45.354 H2O + 41.2491 phosphate + 0.1849 Diphosphate  (cytosol)

10. Nitrate reductase (Menaquinol-8) (NO3R2), EC 1.7.99.4
   2 H+ [cytosol] + Menaquinol 8 [cytosol] + Nitrate [cytosol] → H2O [cytosol] + 2 H+ [extracellular space] + Menaquinone 8 [cytosol] + Nitrite [cytosol]
   Genes: 1169264.3.2247_3.peg or 1169264.3.2248_4.peg or 1169264.3.2249_2.peg or 1169264.3.2250_1.peg
   MetaNetX MNXR69545

11. Trimethylamine N-oxide reductase (menaquinol 8) (TMAOR1), EC 1.6.6.9
   H+ + Menaquinol 8 + Trimethylamine N-oxide → H2O + Menaquinone 8 + trimethylamine  (cytosol)
   MetaNetX MNXR26708

12. NADH dehydrogenase (demethylmenaquinone-8 & 0 protons) (NADH9), EC 1.6.5.3
   2-Demethylmenaquinone 8 + H+ + NADH → 2-Demethylmenaquinol 8 + NAD+  (cytosol)
   Genes: (WW3_RS07870 or WW3_RS07855) or WW3_RS05835
   MetaNetX MNXR26765

13. Trimethylamine N-oxide reductase (demethylmenaquinol 8) (TMAOR2), EC 1.6.6.9
   2-Demethylmenaquinol 8 + H+ + Trimethylamine N-oxide → 2-Demethylmenaquinone 8 + H2O + trimethylamine  (cytosol)
   MetaNetX MNXR26771